Phenylobacterium-zucineum (paromita98/RECONSTRUCTION-OF-GENOME-SCALE-METABOLIC-MODEL): glycolysis I (from glucose 6-phosphate)
Organism: Phenylobacterium zucineum
43 reactions and 13 genes.

1. 2-phospho-D-glycerate hydro-lyase (phosphoenolpyruvate-forming) (rxn00459_c0), EC 4.2.1.11
   2-Phospho-D-glycerate <-> H2O + Phosphoenolpyruvate  (cytosol)
   Genes: NC_011144_1_1957917_1956661
   KEGG R00658; MetaNetX MNXR97932

2. ATP:pyruvate 2-O-phosphotransferase (rxn00148_c0), EC 2.7.1.40
   H+ + ADP + Phosphoenolpyruvate -> Pyruvate + ATP  (cytosol)
   Genes: NC_011144_1_3688962_3687583
   KEGG R00200; MetaNetX MNXR103371

3. ATP:pyruvate,water phosphotransferase (rxn00147_c0), EC 2.7.9.2
   Pyruvate + H2O + ATP -> 3 H+ + Phosphate + AMP + Phosphoenolpyruvate  (cytosol)
   Genes: NC_011143_1_232138_234459 or NC_011144_1_467300_469651
   KEGG R00199; MetaNetX MNXR103140

4. GTP:pyruvate 2-O-phosphotransferase (rxn00304_c0), EC 2.7.1.40
   H+ + Phosphoenolpyruvate + GDP -> Pyruvate + GTP  (cytosol)
   Genes: NC_011144_1_3688962_3687583
   KEGG R00430; MetaNetX MNXR100460

5. CTP:pyruvate 2-O-phosphotransferase (rxn00411_c0), EC 2.7.1.40
   H+ + Phosphoenolpyruvate + CDP -> Pyruvate + CTP  (cytosol)
   Genes: NC_011144_1_3688962_3687583
   KEGG R00572; MetaNetX MNXR103373

6. CTP:D-fructose-6-phosphate 1-phosphotransferase (rxn00554_c0), EC 2.7.1.11
   CTP + D-fructose-6-phosphate -> H+ + CDP + D-fructose-1,6-bisphosphate  (cytosol)
   Genes: NC_011144_1_460268_459360
   KEGG R00767; MetaNetX MNXR106674

7. D-Fructose-1,6-bisphosphate 1-phosphohydrolase (rxn00549_c0), EC 3.1.3.11
   H2O + D-fructose-1,6-bisphosphate -> Phosphate + D-fructose-6-phosphate  (cytosol)
   Genes: NC_011144_1_1851404_1850484
   KEGG R00762; MetaNetX MNXR106670

8. ATP:D-fructose-6-phosphate 1-phosphotransferase (rxn00545_c0), EC 2.7.1.11
   ATP + D-fructose-6-phosphate -> H+ + ADP + D-fructose-1,6-bisphosphate  (cytosol)
   Genes: NC_011144_1_460268_459360
   KEGG R00756; MetaNetX MNXR106666

9. D-fructose-1,6-bisphosphate D-glyceraldehyde-3-phosphate-lyase (glycerone-phosphate-forming) (rxn00786_c0), EC 4.1.2.13, 4.1.2.7
   D-fructose-1,6-bisphosphate <-> Glycerone-phosphate + Glyceraldehyde3-phosphate  (cytosol)
   KEGG R01068; MetaNetX MNXR99459

10. D-glyceraldehyde-3-phosphate aldose-ketose-isomerase (rxn00747_c0), EC 5.3.1.1
   Glyceraldehyde3-phosphate <-> Glycerone-phosphate  (cytosol)
   Genes: NC_011144_1_1963634_1962912
   KEGG R01015; MetaNetX MNXR104918

11. Sedoheptulose 1,7-bisphosphate D-glyceraldehyde-3-phosphate-lyase (rxn01334_c0), EC 4.1.2.13, 4.1.2.7
   Sedoheptulose 1,7-bisphosphate <-> Glycerone-phosphate + D-Erythrose4-phosphate  (cytosol)
   KEGG R01829; MetaNetX MNXR99461

12. D-Fructose 1-phosphate D-glyceraldehyde-3-phosphate-lyase (rxn01870_c0), EC 4.1.2.13, 4.1.2.7
   D-fructose-1-phosphate <-> Glycerone-phosphate + D-Glyceraldehyde  (cytosol)
   KEGG R02568; MetaNetX MNXR99460

13. beta-D-fructose-1,6-bisphosphate D-glyceraldehyde-3-phosphate-lyase (glycerone-phosphate-forming) (rxn15116_c0), EC 4.1.2.13, 4.1.2.7
   1,6-di-O-phosphonato-beta-D-fructofuranose <-> Glycerone-phosphate + Glyceraldehyde3-phosphate  (cytosol)

14. D-Glyceraldehyde-3-phosphate:NAD+ oxidoreductase(phosphorylating) (rxn00781_c0), EC 1.2.1.12
   Phosphate + NAD + Glyceraldehyde3-phosphate <-> H+ + NADH + 1,3-Bisphospho-D-glycerate  (cytosol)
   Genes: NC_011144_1_3621700_3622704
   KEGG R01061; MetaNetX MNXR100040

15. ATP:3-phospho-D-glycerate 1-phosphotransferase (rxn01100_c0), EC 2.7.2.3
   3-Phosphoglycerate + ATP <-> ADP + 1,3-Bisphospho-D-glycerate  (cytosol)
   Genes: NC_011143_1_47366_46185 or NC_011144_1_3622724_3623923
   KEGG R01512; MetaNetX MNXR102538

16. UTP:D-fructose-6-phosphate 1-phosphotransferase (rxn00556_c0), EC 2.7.1.11
   UTP + D-fructose-6-phosphate -> H+ + UDP + D-fructose-1,6-bisphosphate  (cytosol)
   Genes: NC_011144_1_460268_459360
   KEGG R00769; MetaNetX MNXR106676

17. ITP:D-fructose-6-phosphate 1-phosphotransferase (rxn00557_c0), EC 2.7.1.11
   ITP + D-fructose-6-phosphate -> H+ + IDP + D-fructose-1,6-bisphosphate  (cytosol)
   Genes: NC_011144_1_460268_459360
   KEGG R00770; MetaNetX MNXR106677

18. ITP:pyruvate 2-O-phosphotransferase (rxn00517_c0), EC 2.7.1.40
   H+ + Phosphoenolpyruvate + IDP -> Pyruvate + ITP  (cytosol)
   Genes: NC_011144_1_3688962_3687583
   KEGG R00724; MetaNetX MNXR103374

19. ITP:Sedoheptulose 7-phosphate 1-phosphotransferase (rxn01348_c0), EC 2.7.1.11
   ITP + Sedoheptulose7-phosphate -> H+ + IDP + Sedoheptulose 1,7-bisphosphate  (cytosol)
   Genes: NC_011144_1_460268_459360

20. ITP:D-Tagatose 6-phosphate 1-phosphotransferase (rxn02317_c0), EC 2.7.1.11
   ITP + D-Tagatose 6-phosphate -> H+ + IDP + D-Tagatose 1,6-biphosphate  (cytosol)
   Genes: NC_011144_1_460268_459360
   KEGG R03239; MetaNetX MNXR108041

21. ITP:D-fructose-6-phosphate 1-phosphotransferase (rxn15066_c0), EC 2.7.1.11
   ITP + 6-O-phosphonato-beta-D-fructofuranose -> H+ + IDP + 1,6-di-O-phosphonato-beta-D-fructofuranose  (cytosol)
   Genes: NC_011144_1_460268_459360

22. beta-D-Fructose 1,6-bisphosphate 1-phosphohydrolase (rxn15494_c0), EC 3.1.3.11
   H2O + 1,6-di-O-phosphonato-beta-D-fructofuranose -> Phosphate + 6-O-phosphonato-beta-D-fructofuranose  (cytosol)
   Genes: NC_011144_1_1851404_1850484

23. CTP:D-fructose-6-phosphate 1-phosphotransferase (rxn15063_c0), EC 2.7.1.11
   CTP + 6-O-phosphonato-beta-D-fructofuranose -> H+ + CDP + 1,6-di-O-phosphonato-beta-D-fructofuranose  (cytosol)
   Genes: NC_011144_1_460268_459360

24. Fructose-bisphosphatase (rxn33589_c0), EC 3.1.3.11
   H2O + 1,6-di-O-phosphonato-beta-D-fructofuranose -> Phosphate + D-fructose-6-phosphate  (cytosol)
   Genes: NC_011144_1_1851404_1850484

25. D-glucose-6-phosphate aldose-ketose-isomerase (rxn00558_c0), EC 5.3.1.9
   D-glucose-6-phosphate <-> D-fructose-6-phosphate  (cytosol)
   Genes: NC_011144_1_327103_328590
   KEGG R00771; MetaNetX MNXR106678

26. beta-D-Glucose 6-phosphate ketol-isomerase (rxn02380_c0), EC 5.3.1.9
   beta-D-Glucose 6-phosphate <-> D-fructose-6-phosphate  (cytosol)
   Genes: NC_011144_1_327103_328590

27. UTP:D-fructose-6-phosphate 1-phosphotransferase (rxn15065_c0), EC 2.7.1.11
   UTP + 6-O-phosphonato-beta-D-fructofuranose -> H+ + UDP + 1,6-di-O-phosphonato-beta-D-fructofuranose  (cytosol)
   Genes: NC_011144_1_460268_459360

28. alpha-D-Glucose 6-phosphate ketol-isomerase (rxn15364_c0), EC 5.3.1.9
   6-O-phosphonato-alpha-D-glucopyranose <-> 6-O-phosphonato-beta-D-fructofuranose  (cytosol)
   Genes: NC_011144_1_327103_328590

29. ATP:D-fructose-6-phosphate 1-phosphotransferase (rxn15493_c0), EC 2.7.1.11
   ATP + 6-O-phosphonato-beta-D-fructofuranose -> H+ + ADP + 1,6-di-O-phosphonato-beta-D-fructofuranose  (cytosol)
   Genes: NC_011144_1_460268_459360

30. CTP:Sedoheptulose 7-phosphate 1-phosphotransferase (rxn01346_c0), EC 2.7.1.11
   CTP + Sedoheptulose7-phosphate -> H+ + CDP + Sedoheptulose 1,7-bisphosphate  (cytosol)
   Genes: NC_011144_1_460268_459360

31. CTP:D-Tagatose 6-phosphate 1-phosphotransferase (rxn02315_c0), EC 2.7.1.11
   CTP + D-Tagatose 6-phosphate -> H+ + CDP + D-Tagatose 1,6-biphosphate  (cytosol)
   Genes: NC_011144_1_460268_459360
   KEGG R03237; MetaNetX MNXR108039

32. UTP:pyruvate 2-O-phosphotransferase (rxn00460_c0), EC 2.7.1.40
   H+ + UDP + Phosphoenolpyruvate -> Pyruvate + UTP  (cytosol)
   Genes: NC_011144_1_3688962_3687583
   KEGG R00659; MetaNetX MNXR103372

33. UTP:Sedoheptulose 7-phosphate 1-phosphotransferase (rxn01347_c0), EC 2.7.1.11
   UTP + Sedoheptulose7-phosphate -> H+ + UDP + Sedoheptulose 1,7-bisphosphate  (cytosol)
   Genes: NC_011144_1_460268_459360

34. UTP:D-Tagatose 6-phosphate 1-phosphotransferase (rxn02316_c0), EC 2.7.1.11
   UTP + D-Tagatose 6-phosphate -> H+ + UDP + D-Tagatose 1,6-biphosphate  (cytosol)
   Genes: NC_011144_1_460268_459360
   KEGG R03238; MetaNetX MNXR108040

35. dATP:pyruvate 2-O-phosphotransferase (rxn00840_c0), EC 2.7.1.40
   H+ + Phosphoenolpyruvate + dADP -> Pyruvate + dATP  (cytosol)
   Genes: NC_011144_1_3688962_3687583
   KEGG R01138; MetaNetX MNXR97145

36. dGTP:pyruvate 2-O-phosphotransferase (rxn01354_c0), EC 2.7.1.40
   H+ + Phosphoenolpyruvate + dGDP -> Pyruvate + dGTP  (cytosol)
   Genes: NC_011144_1_3688962_3687583
   KEGG R01858; MetaNetX MNXR95613

37. NTP:pyruvate O2-phosphotransferase (rxn01667_c0), EC 2.7.1.40
   H+ + Phosphoenolpyruvate + NDP -> Pyruvate + NTP  (cytosol)
   Genes: NC_011144_1_3688962_3687583
   KEGG R02320; MetaNetX MNXR107441

38. 2,3-bisphospho-D-glycerate 2-phosphohydrolase (rxn01104_c0), EC 5.4.2.11, 3.1.3.13
   H2O + DPG -> 2 H+ + 3-Phosphoglycerate + Phosphate  (cytosol)
   Genes: NC_011143_1_32665_31997 or NC_011144_1_3378067_3377366

39. 2-Phospho-D-glycerate 2,3-phosphomutase (rxn01106_c0), EC 5.4.2.11, 3.1.3.13
   2-Phospho-D-glycerate <-> 3-Phosphoglycerate  (cytosol)
   Genes: NC_011143_1_32665_31997 or NC_011144_1_3378067_3377366
   KEGG R01518; MetaNetX MNXR102547

40. ATP:Sedoheptulose 7-phosphate 1-phosphotransferase (rxn01343_c0), EC 2.7.1.11
   ATP + Sedoheptulose7-phosphate -> H+ + ADP + Sedoheptulose 1,7-bisphosphate  (cytosol)
   Genes: NC_011144_1_460268_459360
   KEGG R01843; MetaNetX MNXR102510

41. alpha-D-Glucose 6-phosphate ketol-isomerase (rxn01977_c0), EC 5.3.1.9
   D-glucose-6-phosphate <-> beta-D-Glucose 6-phosphate  (cytosol)
   Genes: NC_011144_1_327103_328590

42. ATP:D-tagatose-6-phosphate 1-phosphotransferase (rxn02314_c0), EC 2.7.1.11
   ATP + D-Tagatose 6-phosphate -> H+ + ADP + D-Tagatose 1,6-biphosphate  (cytosol)
   Genes: NC_011144_1_460268_459360
   KEGG R03236; MetaNetX MNXR102509

43. 3-Phospho-D-erythronate hydro-lyase (rxn02936_c0), EC 4.2.1.11
   3-Phospho-D-erythronate <-> H2O + Phosphoenol-4-deoxy-3-tetrulosonate  (cytosol)
   Genes: NC_011144_1_1957917_1956661
   KEGG R04206; MetaNetX MNXR108733

Genes: NC_011143_1_232138_234459, NC_011144_1_467300_469651, NC_011144_1_3688962_3687583, NC_011144_1_1957917_1956661, NC_011144_1_460268_459360, NC_011144_1_1851404_1850484, NC_011144_1_327103_328590, NC_011144_1_1963634_1962912, NC_011144_1_3621700_3622704, NC_011143_1_47366_46185, NC_011144_1_3622724_3623923, NC_011143_1_32665_31997, NC_011144_1_3378067_3377366